A KEGG organism pathway
Organism: Gordonia sp. 135 (Prokaryotes > Bacteria > Actinomycetota > Gordonia)
The steps and any description are KEGG's general ones. This genome's genes are matched to them by orthology.
Only part of this genome's gene assignments is listed here.

Reactions
  Formaldehyde => Formate. 2 Formaldehyde + H2O <=> Formate + Methanol (R00614, EC 1.2.98.1). Catalysed by formaldehyde dismutase / methanol dehydrogenase: mdo (GKZ92_09040).
  Chloroacetaldehyde => Chloroacetic acid. Chloroacetaldehyde + NAD+ + H2O <=> Chloroacetic acid + NADH + H+ (R05286, EC 1.2.1.3). Catalysed by aldehyde dehydrogenase (NAD+): GKZ92_04155, GKZ92_05815, GKZ92_05870, GKZ92_07550, GKZ92_18360.
  Chloroacetic acid => Glycolate. Chloroacetic acid + H2O <=> Glycolate + Hydrochloric acid (R05287, EC 3.8.1.2). Catalysed by 2-haloacid dehalogenase: GKZ92_02250.
  trans-3-Chloro-2-propene-1-ol => trans-3-Chloroallyl aldehyde. trans-3-Chloro-2-propene-1-ol + NAD+ <=> trans-3-Chloroallyl aldehyde + NADH + H+ (R05233, EC 1.1.1.1). Catalysed by S-(hydroxymethyl)glutathione dehydrogenase / alcohol dehydrogenase: GKZ92_14995; acetaldehyde dehydrogenase / alcohol dehydrogenase: adhE (GKZ92_12655); alcohol dehydrogenase, propanol-preferring: GKZ92_11050, GKZ92_17265, GKZ92_20405.
  trans-3-Chloroallyl aldehyde => trans-3-Chloroacrylic acid. trans-3-Chloroallyl aldehyde + H2O <=> trans-3-Chloroacrylic acid + 2 H+ (R05237, EC 1.2.1.3). Catalysed by aldehyde dehydrogenase (NAD+): GKZ92_04155, GKZ92_05815, GKZ92_05870, GKZ92_07550, GKZ92_18360.
  cis-3-Chloro-2-propene-1-ol => cis-3-Chloroallyl aldehyde. cis-3-Chloro-2-propene-1-ol + NAD+ <=> cis-3-Chloroallyl aldehyde + NADH + H+ (R05234, EC 1.1.1.1). Catalysed by S-(hydroxymethyl)glutathione dehydrogenase / alcohol dehydrogenase: GKZ92_14995; acetaldehyde dehydrogenase / alcohol dehydrogenase: adhE; alcohol dehydrogenase, propanol-preferring: GKZ92_11050, GKZ92_17265, GKZ92_20405.
  cis-3-Chloroallyl aldehyde => cis-3-Chloroacrylic acid. cis-3-Chloroallyl aldehyde + H2O <=> cis-3-Chloroacrylic acid + 2 H+ (R05238, EC 1.2.1.3). Catalysed by aldehyde dehydrogenase (NAD+): GKZ92_04155, GKZ92_05815, GKZ92_05870, GKZ92_07550, GKZ92_18360.

Name of this pathway: Chloroalkane and chloroalkene degradation - Gordonia sp. 135
KEGG pathway god00625
Class: Metabolism > Xenobiotics biodegradation and metabolism
